curated_model_2017_09_19_15:14:12 (gulermalaria/iPfal17_curation): Exchange and demand reactions
Organism: an organism or community that the file does not name
89 reactions.

Boundary reactions, extracellular, both ways: holesterol; diacylglycerol; Decanoate n C100; D Fructose 6 phosphate; 6 hydroxymethyl dihydropterin; olate; 4_Aminobenzoate; D Glucosamine 6 phosphate; D_Glucose; Hexadecenoate n C161; Homocysteine; Hexanoate n C60; phosphatidyl 1D myo inositol; Nicotinamide; Superoxide_anion; octanoate n C80; phosphatidylethanolamine; Phosphatidylcholine; Riboflavin; tetradecenoate n C141; Xanthosine 5 phosphate; 4 Amino 5 hydroxymethyl 2 methylpyrimidine; S Adenosyl L methionine; Propionate n C30; pail; adpr; Sn-Glycero-3-phosphocholine; Sn-Glycero-3-phospho-1-inositol; Glycerophosphoserine; Dolichol C15H28O; Selenide; 2-Acyl-sn-glycero-3-phosphoethanolamine (n-C12:0); 2-Acyl-sn-glycero-3-phosphoethanolamine (n-C14:0); 2-Acyl-sn-glycero-3-phosphoethanolamine (n-C14:1); 2-Acyl-sn-glycero-3-phosphoethanolamine (n-C16:0); 2-Acyl-sn-glycero-3-phosphoethanolamine (n-C16:1); 2-Acyl-sn-glycero-3-phosphoethanolamine (n-C18:0); 2-Acyl-sn-glycero-3-phosphoethanolamine (n-C18:1); 2-Acyl-sn-glycero-3-phosphoglycerol (n-C12:0); 2-Acyl-sn-glycero-3-phosphoglycerol (n-C14:0); 2-Acyl-sn-glycero-3-phosphoglycerol (n-C14:1); 2-Acyl-sn-glycero-3-phosphoglycerol (n-C16:0); 2-Acyl-sn-glycero-3-phosphoglycerol (n-C16:1); 2-Acyl-sn-glycero-3-phosphoglycerol (n-C18:0); 2-Acyl-sn-glycero-3-phosphoglycerol (n-C18:1); 2-dodecanoyl-sn-glycerol 3-phosphate; 1D myo Inositol 1 3 4 5 6 pentakisphosphate C6H7O21P5; 1D myo Inositol 1 3 4 5 tetrakisphosphate C6H8O18P4; 1D-myo-Inositol 1,3,4-trisphosphate; 1D myo Inositol 1 4 5 6 tetrakisphosphate C6H8O18P4; 1D myo Inositol 1 4 5 trisphosphate C6H9O15P3; 1D-myo-Inositol 1,4-bisphosphate; 1D-myo-Inositol 1-phosphate; 1D-myo-Inositol 3,4-bisphosphate; 1D-myo-Inositol 4-phosphate; DIMP C10H12N4O7P; Asn_X_Ser/Thr; hcys; Methylglyoxal; L-Prolinylglycine; 3 5 Cyclic GMP; cAMP; gluside; sphmyln.
Boundary reactions, extracellular, enters the system: Hemoglobin.
Boundary reactions, cytoplasm, enters the system: Reduced_thioredoxin.
Boundary reactions, cytoplasm, leaves the system: citrul; Anthranilate; Protoporphyrin; sperm; 4 Hydroxy benzyl alcohol; 4 hydroxy 5 methyl 3 2H furanone; Flavin adenine dinucleotide reduced; lipid; Biomass: total.
Boundary reactions, extracellular, leaves the system: hemozoin; gthox_protein; protein.
Boundary reactions, apicoplast, leaves the system: Adenosine 3',5'-bisphosphate.
Boundary reactions, cytoplasm, both ways: ROOH; ROH; proteinSS; proteinSHSH.
Boundary reactions, apicoplast, both ways: ROOH; ROH; proteinSS; proteinSHSH.
Boundary reactions, mitochondria, both ways: proteinSS; proteinSHSH.